One subsystem of AGORA2 Eubacterium cylindroides T2 87, a genome-scale metabolic model of Eubacterium cylindroides T2 87, version 2.01: 7 reactions and 4 genes.

- 5-amino-1-(5-phospho-D-ribosyl)imidazole-4-carboxylate + H+ => 5-amino-1-(5-phospho-D-ribosyl)imidazole + CO2 in the cytosol. 5aizc decarboxylase (EC 4.1.1.21), encoded by g.3100.peg.1747. MetaNetX MNXR81638.
- 2-deoxyadenosine + phosphate <=> 2-Deoxy-D-ribose 1-phosphate + Adenine in the cytosol. Purine-Nucleoside Phosphorylase (Deoxyadenosine) (EC 2.4.2.1), encoded by g.3100.peg.1867 or g.3100.peg.1257. Rhea 27745; KEGG R02557; MetaNetX MNXR103344.
- Deoxyguanosine + phosphate <=> 2-Deoxy-D-ribose 1-phosphate + Guanine in the cytosol. Purine-Nucleoside Phosphorylase (Deoxyguanosine) (EC 2.4.2.1, 2.4.2.4), encoded by g.3100.peg.1867 or g.3100.peg.1257. Rhea 27741; KEGG R01969; MetaNetX MNXR103346.
- Deoxyinosine + phosphate <=> 2-Deoxy-D-ribose 1-phosphate + Hypoxanthine in the cytosol. Purine-Nucleoside Phosphorylase (Deoxyinosine) (EC 2.4.2.1, 2.4.2.4), encoded by g.3100.peg.1867 or g.3100.peg.1257. Rhea 27753; KEGG R02748; MetaNetX MNXR103348.
- Inosine + phosphate <=> Hypoxanthine + alpha-D-Ribose 1-phosphate in the cytosol. Purine-Nucleoside Phosphorylase (Inosine) (EC 2.4.2.1, 2.4.2.15), encoded by g.3100.peg.1867 or g.3100.peg.1257. Rhea 27649; KEGG R01863; MetaNetX MNXR103347.
- Guanosine + phosphate <=> Guanine + alpha-D-Ribose 1-phosphate in the cytosol. Purine-Nucleoside Phosphorylase (Guanosine) (EC 2.4.2.1, 2.4.2.15), encoded by g.3100.peg.1867 or g.3100.peg.1257. Rhea 13236; KEGG R02147; MetaNetX MNXR103345.
- 5-Phospho-alpha-D-ribose 1-diphosphate + Xanthine => Diphosphate + Xanthosine 5-phosphate in the cytosol. xanthine phosphoribosyltransferase (EC 2.4.2.22, 2.4.2.8), encoded by 717960.3.1399.peg. KEGG R02142; MetaNetX MNXR105243.

Genes: g.3100.peg.1747, g.3100.peg.1867, g.3100.peg.1257, 717960.3.1399.peg

Subsystem: Purine catabolism